Lipopolysaccharide biosynthesis in Streptococcus oralis Uo5
Subsystem of AGORA2 Streptococcus oralis Uo5, a genome-scale metabolic model of Streptococcus oralis Uo5, version 2.01. It holds 3 reactions and 3 genes.

reaction | equation | compartment | EC | gene rule | PMID
Glucosyltransferase IV, reversible | phosphate + Sucrose <-> D-Fructose + D-Glucose 1-phosphate | cytosol | 2.4.1.- | g.3717.peg.1224 | -
3-deoxy-manno-octulosonate cytidylyltransferase | CTP + 3-Deoxy-D-manno-2-octulosonate -> CMP-3-deoxy-D-manno-octulosonate + Diphosphate | cytosol | 2.7.7.38 | g.3717.peg.214 | -
dTDP-4-dehydrorhamnose reductase, reversible | dTDP-4-dehydro-6-deoxy-L-mannose(2-) + H+ + NADPH <-> dTDP-L-rhamnose + NADP+ | cytosol | 1.1.1.133 | g.3717.peg.568 or g.3717.peg.568 | -

Genes: g.3717.peg.1224, g.3717.peg.214, g.3717.peg.568